Nitrogen metabolism in Alistipes putredinis DSM 17216
Subsystem of 445970.5 (emmamglass/ProbioticsAndWomensHealth), a genome-scale metabolic model of Alistipes putredinis DSM 17216. It holds 4 reactions and 7 genes.
The model file names no subsystems; reactions are grouped by the subsystem or pathway that their identifiers have in BiGG, VMH, KEGG or MetaCyc, so a group may be only a fragment of its pathway.
The model names genes by KEGG entries, such as meth:MBMB1_1163. These are probably homologs, not this organism's own genes.

1. reduced ferredoxin:dinitrogen oxidoreductase (ATP-hydrolysing), EC 1.18.6.1
   N2 + 16 H2O + 16 ATP + 8 Reducedferredoxin <-> 16 ADP + 16 Phosphate + 2 NH3 + 6 H+ + 8 Oxidizedferredoxin + H2  (cytosol)
   Genes: meth:MBMB1_1163 or epo:Epro_0693

2. ATP:carbamate phosphotransferase, EC 2.7.2.2
   Carbamate + ATP <-> ADP + Carbamoylphosphate  (cytosol)
   Genes: ada:A5CPEGH6_17500 or ada:A5CPEGH6_17510 or haxi:HAALTHF_04080n

3. Hydroxylamine Reductase (Nadh), EC 1.7.1.10, 1.7.99.1
   Hydroxylamine + NADH + 2 H+ -> H2O + NAD + NH3  (cytosol)
   Genes: mew:MSWAN_2151

4. ethylnitronate:oxygen 2-oxidoreductase (nitrite-forming), EC 1.13.12.16
   Ethylnitronate + O2 + H+ + FMNH2 <-> Nitrite + H2O + FMN + Acetaldehyde  (cytosol)
   Genes: afd:Alfi_0040